Biosynthesis of amino acids - Formosa bonchosmolovskayae
KEGG pathway fbh01230
Organism: Formosa bonchosmolovskayae (Prokaryotes > Bacteria > Bacteroidota > Formosa)
Genes are placed on KEGG's reference pathway by orthology. The organism may not use every step.
Only part of this genome's gene assignments is listed here.
Class: Pathway map

This map presents a modular architecture of the biosynthesis pathways of twenty amino acids, which may be viewed as consisting of the core part and its extensions. The core part is the KEGG module for conversion of three-carbon compounds from glyceraldehyde-3P to pyruvate, together with the pathways around serine and glycine. This KEGG module is the most conserved one in the KEGG MODULE database and is found in almost all the completely sequenced genomes. The extensions are the pathways containing the reaction modules RM001, RM033, RM032, and RM002 for biosynthesis of branched-chain amino acids (left) and basic amino acids (bottom), and the pathways for biosynthesis of histidine and aromatic amino acids (top right). It is interesting to note that the so-called essential amino acids that cannot be synthesized in human and other organisms generally appear in these extensions. Furthermore, the bottom extension of basic amino acids appears to be most divergent containing multiple pathways for lysine biosynthesis and multiple gene sets for arginine biosynthesis.

Reactions
- L-Aspartate => 4-Phospho-L-aspartate. ATP + L-Aspartate <=> ADP + 4-Phospho-L-aspartate (R00480, EC 2.7.2.4). Catalysed by bifunctional aspartokinase / homoserine dehydrogenase 1: thrA (ACKC83_02830), thrA (ACKC83_15115).
- (2S,4S)-4-Hydroxy-2,3,4,5-tetrahydrodipicolinate => 2,3,4,5-Tetrahydrodipicolinate. 2,3,4,5-Tetrahydrodipicolinate + NAD+ + H2O <=> (2S,4S)-4-Hydroxy-2,3,4,5-tetrahydrodipicolinate + NADH + H+ (R04198, EC 1.17.1.8). Catalysed by 4-hydroxy-tetrahydrodipicolinate reductase: dapB (ACKC83_10470).
- (2S,4S)-4-Hydroxy-2,3,4,5-tetrahydrodipicolinate => 2,3,4,5-Tetrahydrodipicolinate. 2,3,4,5-Tetrahydrodipicolinate + NADP+ + H2O <=> (2S,4S)-4-Hydroxy-2,3,4,5-tetrahydrodipicolinate + NADPH + H+ (R04199, EC 1.17.1.8). Catalysed by 4-hydroxy-tetrahydrodipicolinate reductase: dapB.
- L-Aspartate 4-semialdehyde => L-Homoserine. L-Homoserine + NAD+ <=> L-Aspartate 4-semialdehyde + NADH + H+ (R01773, EC 1.1.1.3). Catalysed by bifunctional aspartokinase / homoserine dehydrogenase 1: thrA.
- L-Aspartate 4-semialdehyde => L-Homoserine. L-Homoserine + NADP+ <=> L-Aspartate 4-semialdehyde + NADPH + H+ (R01775, EC 1.1.1.3). Catalysed by bifunctional aspartokinase / homoserine dehydrogenase 1: thrA.
- 2-Dehydro-3-deoxy-D-arabino-heptonate 7-phosphate => 3-Dehydroquinate. 2-Dehydro-3-deoxy-D-arabino-heptonate 7-phosphate <=> 3-Dehydroquinate + Orthophosphate (R03083, EC 4.2.3.4). Catalysed by 3-dehydroquinate synthase: aroB (ACKC83_14875).
- Phosphoenolpyruvate => Pyruvate. ATP + Pyruvate <=> ADP + Phosphoenolpyruvate (R00200, EC 2.7.1.40). Catalysed by pyruvate kinase: pyk (ACKC83_05580).
- L-Threonine => 2-Oxobutanoate. L-Threonine <=> 2-Oxobutanoate + Ammonia (R00996, EC 4.3.1.19). Catalysed by threonine dehydratase: ilvA (ACKC83_02960).
- L-Methionine => S-Adenosyl-L-methionine. Orthophosphate + Diphosphate + S-Adenosyl-L-methionine <=> ATP + L-Methionine + H2O (R00177, EC 2.5.1.6). Catalysed by S-adenosylmethionine synthetase: metK (ACKC83_03015).
- Phenylpyruvate => L-Phenylalanine. L-Phenylalanine + 2-Oxoglutarate <=> Phenylpyruvate + L-Glutamate (R00694, EC 2.6.1.9). Catalysed by histidinol-phosphate aminotransferase: hisC (ACKC83_14770).
- 3-(4-Hydroxyphenyl)pyruvate => L-Tyrosine. L-Tyrosine + 2-Oxoglutarate <=> 3-(4-Hydroxyphenyl)pyruvate + L-Glutamate (R00734, EC 2.6.1.9). Catalysed by histidinol-phosphate aminotransferase: hisC.
- D-erythro-1-(Imidazol-4-yl)glycerol 3-phosphate => 3-(Imidazol-4-yl)-2-oxopropyl phosphate. D-erythro-1-(Imidazol-4-yl)glycerol 3-phosphate <=> 3-(Imidazol-4-yl)-2-oxopropyl phosphate + H2O (R03457, EC 4.2.1.19). Catalysed by imidazoleglycerol-phosphate dehydratase / histidinol-phosphatase: hisB (ACKC83_14765).
- 3-(Imidazol-4-yl)-2-oxopropyl phosphate => L-Histidinol phosphate. L-Histidinol phosphate + 2-Oxoglutarate <=> 3-(Imidazol-4-yl)-2-oxopropyl phosphate + L-Glutamate (R03243, EC 2.6.1.9). Catalysed by histidinol-phosphate aminotransferase: hisC.
- L-Histidinol phosphate => L-Histidinol. L-Histidinol phosphate + H2O <=> L-Histidinol + Orthophosphate (R03013, EC 3.1.3.15). Catalysed by imidazoleglycerol-phosphate dehydratase / histidinol-phosphatase: hisB.
- L-Aspartate => L-Asparagine. ATP + L-Aspartate + L-Glutamine + H2O <=> AMP + Diphosphate + L-Asparagine + L-Glutamate (R00578, EC 6.3.5.4). Catalysed by asparagine synthase (glutamine-hydrolysing): asnB (ACKC83_08805).
- L-Serine => Pyruvate. L-Serine <=> Pyruvate + Ammonia (R00220, EC 4.3.1.19). Catalysed by threonine dehydratase: ilvA.

Modules complete in this genome
- Isoleucine biosynthesis, threonine => 2-oxobutanoate => isoleucine (M00570)
